Reactions with no subsystem in Eubacterium limosum (strain KIST612) (part 4 of 4)
Subsystem of Path2Models BMID000000140400, a genome-scale metabolic model of Eubacterium limosum (strain KIST612). It holds 456 reactions and 348 genes.

- glycerone phosphate + an electron-transfer-related quinol <-> an electron-transfer-related quinone + sn-glycerol 3-phosphate(2-) in the intracellular. MNXR49865_i (EC 1.1.5.3), encoded by MetaCyc_GH0C_1839_MONOMER or MetaCyc_GH0C_3084_MONOMER or MetaCyc_GH0C_4334_MONOMER.
- Ubiquinone-8 + sn-glycerol 3-phosphate(2-) <-> ubiquinol-8 + glycerone phosphate in the intracellular. MNXR55516_i (EC 1.1.5.3, 1.1.99.5), encoded by MetaCyc_GH0C_1839_MONOMER or MetaCyc_GH0C_3084_MONOMER or MetaCyc_GH0C_4334_MONOMER.
- pyruvate + hydroxylamine <-> H2O + pyruvate oxime in the intracellular. MNXR22557_i, no gene assigned.
- pyruvate + 3'-phospho-L-histidine <-> a [protein]-L-histidine + phosphoenolpyruvate in the intracellular. MNXR61613_i (EC 2.7.3.9), encoded by MetaCyc_GH0C_796_MONOMER.
- H(+) + a protein N-phospho-L-histidine + ADP <-> ATP + a [protein]-L-histidine in the intracellular. MNXR19579_i (EC 2.7.13.3), encoded by MetaCyc_GH0C_459_MONOMER or MetaCyc_GH0C_460_MONOMER or MetaCyc_GH0C_669_MONOMER or MetaCyc_GH0C_843_MONOMER or MetaCyc_GH0C_2076_MONOMER or MetaCyc_GH0C_2296_MONOMER or MetaCyc_GH0C_2303_MONOMER or MetaCyc_GH0C_2583_MONOMER or MetaCyc_GH0C_2993_MONOMER or MetaCyc_GH0C_4148_MONOMER or MetaCyc_GH0C_4491_MONOMER.
- 2 Fe(2+) + 2 dioxygen <-> 2 Fe(3+) + 2 superoxide in the intracellular. MNXR22215_i, no gene assigned.
- H(+) + Fe(2+) + hydrogen peroxide <-> Fe(3+) + H2O + hydroxyl in the intracellular. MNXR62621_i, no gene assigned.
- H(+) + 8-oxo-dGTP <-> dGTP(3-) + hydroxyl in the intracellular. MNXR62372_i, no gene assigned.
- H(+) + 8-oxo-GTP <-> GTP + hydroxyl in the intracellular. MNXR62371_i, no gene assigned.
- H2O + dGTP(3-) + an oxidized flavodoxin <-> a reduced flavodoxin + GTP in the intracellular. MNXR24366_i, no gene assigned.
- H2O + dATP + an oxidized flavodoxin <-> ATP + a reduced flavodoxin in the intracellular. MNXR24365_i, no gene assigned.
- 2 H(+) + superoxide + a reduced rubredoxin <-> hydrogen peroxide + an oxidized rubredoxin in the intracellular. rubredoxin:superoxide oxidoreductase (EC 1.15.1.2), encoded by MetaCyc_GH0C_3877_MONOMER. KEGG R05743.
- H2O + uroporphyrinogen III(8-) <-> hydroxymethylbilane in the intracellular. MNXR32575_i (EC 4.2.1.75), encoded by MetaCyc_GH0C_770_MONOMER.
- H(+) + isobutyryl-CoA + FAD <-> H(+) + FADH2 + methylacrylyl-CoA in the intracellular. MNXR62024_i (EC 1.3.8.-), encoded by MetaCyc_GH0C_3834_MONOMER.
- H2O + methylacrylyl-CoA <-> 3-hydroxy-2-methylpropanoyl-CoA(4-) in the intracellular. MNXR62029_i (EC 4.2.1.17), encoded by MetaCyc_GH0C_3836_MONOMER.
- H(+) + CoA + 3-hydroxy-2-isobutyrate <-> 3-hydroxy-2-methylpropanoyl-CoA(4-) + H2O in the intracellular. 3-Hydroxy-2-methylpropanoyl-CoA hydrolase (EC 3.1.2.4), encoded by MetaCyc_GH0C_3836_MONOMER. KEGG R03352.
- a cis-3-enoyl-CoA <-> a trans-2-enoyl-CoA in the intracellular. MNXR20332_i (EC 5.3.3.8), no gene assigned.
- H2O + a trans-2-enoyl-CoA <-> a (3R)-3-hydroxyacyl-CoA in the intracellular. MNXR22911_i (EC 4.2.1.119), encoded by MetaCyc_GH0C_3836_MONOMER.
- a cis-2-enoyl-CoA + H2O <-> a (3R)-3-hydroxyacyl-CoA in the intracellular. MNXR22956_i (EC 4.2.1.17), encoded by MetaCyc_GH0C_3836_MONOMER.
- H(+) + succinate(2-) + cystathionine <-> L-cysteine zwitterion + O-succinyl-L-homoserinate(1-) in the intracellular. R02508 (EC 2.5.1.48), encoded by ELI_3636. KEGG R02508.
- (5-hydroxyindol-3-yl)acetaldehyde + L-cysteine zwitterion <-> 5-hydroxyindole thiazolidine carboxylate + H2O in the intracellular. MNXR21031_i, no gene assigned.
- O-phosphonato-L-homoserine(2-) + L-cysteine zwitterion <-> L-cystathionine dizwitterion + phosphate in the intracellular. MNXR20243_i (EC 2.5.1.-), encoded by MetaCyc_GH0C_3699_MONOMER.
- 2 a biotinylated [BCCP monomer] <-> a biotinylated [BCCP dimer] in the intracellular. MNXR22800_i, no gene assigned.
- isocitrate(3-) <-> citrate in the intracellular. citrate hydroxymutase (EC 4.2.1.3), encoded by ELI_3864. KEGG R01324.
- (2S)-2-isopropylmalate(2-) <-> (2R,3S)-3-isopropylmalate(2-) in the intracellular. 3-isopropylmalate dehydratase (EC 4.2.1.33), encoded by ELI_2737 or ELI_2736. KEGG R10170.
- H(+) + D-ribulose 5-phosphate(2-) + ADP <-> ATP + D-ribulose in the intracellular. MNXR4586_i (EC 2.7.1.16, 2.7.1.47), no gene assigned.
- H(+) + guanosine 3',5'-bis(diphosphate) + AMP <-> ATP + GDP(2-) in the intracellular. MNXR55552_i (EC 2.7.6.5), encoded by MetaCyc_GH0C_3580_MONOMER.
- H2O + dGDP + an oxidized NrdH glutaredoxin-like protein <-> GDP(2-) + a reduced NrdH glutaredoxin-like protein in the intracellular. MNXR63988_i (EC 1.17.4.-), no gene assigned.
- H2O + dADP + an oxidized NrdH glutaredoxin-like protein <-> ADP + a reduced NrdH glutaredoxin-like protein in the intracellular. MNXR63987_i (EC 1.17.4.-), no gene assigned.
- H(+) + D-erythritol 4-phosphate(2-) + ADP <-> ATP + erythritol in the intracellular. ATP:erythritol 4-phosphotransferase (EC 2.7.1.27), encoded by MetaCyc_GH0C_582_MONOMER. KEGG R02430.
- ADP + single-stranded DNA + phosphate <-> a supercoiled duplex DNA + ATP in the intracellular. MNXR63871_i, encoded by MetaCyc_GH0C_1583_MONOMER or MetaCyc_GH0C_3382_MONOMER or MetaCyc_GH0C_4457_MONOMER or MetaCyc_GH0C_4636_MONOMER.
- H(+) + a kanamycin-3-phosphate + ADP <-> kanamycins + ATP in the intracellular. MNXR20475_i (EC 2.7.1.95), encoded by MetaCyc_GH0C_553_MONOMER.
- H(+) + trimethylamine + a [Co(I) trimethylamine-specific corrinoid protein] <-> a [methyl-Co(III) trimethylamine-specific corrinoid protein] + dimethylaminium in the intracellular. MNXR63447_i (EC 2.1.1.250), encoded by MetaCyc_GH0C_70_MONOMER or MetaCyc_GH0C_73_MONOMER or MetaCyc_GH0C_347_MONOMER or MetaCyc_GH0C_557_MONOMER or MetaCyc_GH0C_892_MONOMER or MetaCyc_GH0C_922_MONOMER or MetaCyc_GH0C_2793_MONOMER or MetaCyc_GH0C_2823_MONOMER or MetaCyc_GH0C_3733_MONOMER or MetaCyc_GH0C_3737_MONOMER or MetaCyc_GH0C_3774_MONOMER or MetaCyc_GH0C_4291_MONOMER or MetaCyc_GH0C_4604_MONOMER.
- H2O + a (1→4)-β-D-xylan <-> xylotetraose in the intracellular. MNXR61727_i (EC 3.2.1.8), encoded by MetaCyc_GH0C_401_MONOMER.
- H2O + xylotetraose <-> beta-D-xylose in the intracellular. MNXR61705_i (EC 3.2.1.37), encoded by MetaCyc_GH0C_1029_MONOMER.
- a tRNA pseudouridine32 <-> a tRNA uridine32 in the intracellular. MNXR9193_i (EC 5.4.99.28), encoded by MetaCyc_GH0C_3401_MONOMER.
- a 23S rRNA pseudouridine2457 <-> a 23S rRNA uridine2457 in the intracellular. MNXR9197_i (EC 5.4.99.20), encoded by MetaCyc_GH0C_3401_MONOMER.
- a pseudouridine2605 in 23S rRNA <-> a 23S rRNA uridine2605 in the intracellular. MNXR9199_i (EC 5.4.99.22), encoded by MetaCyc_GH0C_3401_MONOMER.
- a 23S rRNA pseudouridine955/2504/2580 <-> a 23S rRNA uridine955/2504/2580 in the intracellular. MNXR21745_i (EC 5.4.99.24), encoded by MetaCyc_GH0C_3401_MONOMER.
- a 23S rRNA pseudouridine2604 <-> a uridine2604 in 23S rRNA in the intracellular. MNXR9198_i (EC 5.4.99.21), encoded by MetaCyc_GH0C_3401_MONOMER.
- a 23S rRNA pseudouridine1911/1915/1917 <-> a 23S rRNA uridine1911/1915/1917 in the intracellular. MNXR21744_i (EC 5.4.99.23), encoded by MetaCyc_GH0C_3401_MONOMER.
- H2O + a protein-L-tyrosine phosphate <-> a [protein]-L-tyrosine + phosphate in the intracellular. MNXR20666_i (EC 3.1.3.48), encoded by MetaCyc_GH0C_3611_MONOMER or MetaCyc_GH0C_4485_MONOMER.
- ATP + cob(I)yrinate a,c-diamide <-> adenosylcob(III)yrinate a,c-diamide + triphosphate(4-) in the intracellular. MNXR62102_i (EC 2.5.1.17), encoded by MetaCyc_GH0C_1737_MONOMER or MetaCyc_GH0C_4134_MONOMER.
- H2O + 7H-purine <-> 2 H(+) + 8-hydroxypurine in the intracellular. MNXR23438_i, no gene assigned.
- H2O + 8-hydroxypurine <-> 6,8-dihydroxypurine in the intracellular. MNXR23439_i, no gene assigned.
- H2O + hypoxanthine <-> 6,8-dihydroxypurine in the intracellular. MNXR23436_i, no gene assigned.
- H2O + 6,8-dihydroxypurine <-> 4 H(+) + urate in the intracellular. MNXR63612_i, no gene assigned.
- peptidylproline (ω = 180) <-> peptidylproline (ω = 0) in the intracellular. MNXR49336_i (EC 5.2.1.8), encoded by MetaCyc_GH0C_3346_MONOMER.
- CMP + H2O <-> cytidine + phosphate in the intracellular. RXN-14026, encoded by MetaCyc_GH0C_848_MONOMER or MetaCyc_GH0C_1165_MONOMER or MetaCyc_GH0C_1232_MONOMER or MetaCyc_GH0C_1241_MONOMER or MetaCyc_GH0C_3339_MONOMER.
- H2O + an (S)-2-haloacid <-> (R)-2-hydroxyacid + halide in the intracellular. MNXR61477_i (EC 3.8.1.10, 3.8.1.2), encoded by MetaCyc_GH0C_4119_MONOMER.
- starch + H2O <-> glucose + beta-maltose in the intracellular. MNXR61672_i (EC 3.2.1.1), encoded by MetaCyc_GH0C_2738_MONOMER or MetaCyc_GH0C_4390_MONOMER.
- beta-D-glucose + alpha-maltoheptaose <-> alpha-maltohexaose + beta-maltose in the intracellular. MNXR39733_i, encoded by MetaCyc_GH0C_3937_MONOMER.
- beta-D-glucose + alpha-maltotetraose <-> alpha-maltotriose + beta-maltose in the intracellular. MNXR39730_i (EC 2.4.1.25), encoded by MetaCyc_GH0C_3937_MONOMER.
- linear maltodextrin + alpha-D-glucose <-> linear maltodextrin + beta-maltose in the intracellular. MNXR62566_i (EC 2.4.1.25), encoded by MetaCyc_GH0C_3937_MONOMER.
- linear maltodextrin + phosphate <-> linear maltodextrin + alpha-D-glucose 1-phosphate(2-) in the intracellular. 1,4-alpha-D-Glucan:orthophosphate alpha-D-glucosyltransferase (EC 2.4.1.1), encoded by MetaCyc_GH0C_1166_MONOMER or MetaCyc_GH0C_3683_MONOMER or MetaCyc_GH0C_3932_MONOMER. KEGG R01821, R06050.
- starch + H2O <-> D-glucopyranose + linear maltodextrin + beta-maltose in the intracellular. MNXR62565_i (EC 3.2.1.-), encoded by MetaCyc_GH0C_2738_MONOMER or MetaCyc_GH0C_4390_MONOMER.
- alpha,alpha-trehalose + linear maltodextrin <-> a maltooligosyl-trehalose in the intracellular. MNXR61690_i (EC 3.2.1.141), encoded by MetaCyc_GH0C_2738_MONOMER or MetaCyc_GH0C_4390_MONOMER.
- linear maltodextrin <-> a maltooligosyl-trehalose in the intracellular. MNXR61837_i (EC 5.4.99.15), no gene assigned.
- H2O + glycogen <-> linear maltodextrin in the intracellular. MNXR63227_i (EC 3.2.1.68), no gene assigned.
- H2O + alpha-maltotriose <-> beta-maltose + alpha-D-glucose in the intracellular. MNXR39720_i (EC 3.2.1.20), encoded by MetaCyc_GH0C_3937_MONOMER.
- H2O + nigerose <-> 2 alpha-D-glucose in the intracellular. MNXR14470_i (EC 3.2.1.-, 3.2.1.20, 3.2.1.3), encoded by MetaCyc_GH0C_1029_MONOMER or MetaCyc_GH0C_3969_MONOMER.
- a long-linear glucan + alpha-D-glucose <-> a short glucan in the intracellular. MNXR22483_i (EC 2.4.1.25), encoded by MetaCyc_GH0C_3937_MONOMER.
- H2O + a long-linear glucan <-> a short glucan in the intracellular. MNXR22480_i (EC 3.2.1.1), encoded by MetaCyc_GH0C_2738_MONOMER or MetaCyc_GH0C_4390_MONOMER.
- ADP + alpha-D-glucose <-> ADP-D-glucose + alpha-D-glucose in the intracellular. MNXR61972_i (EC 2.4.1.21), encoded by MetaCyc_GH0C_3936_MONOMER.
- phosphate + alpha-D-glucose <-> alpha-D-glucose 1-phosphate(2-) + alpha-D-glucose in the intracellular. MNXR63885_i (EC 2.4.1.1), encoded by MetaCyc_GH0C_1166_MONOMER or MetaCyc_GH0C_3683_MONOMER or MetaCyc_GH0C_3932_MONOMER.
- alpha-D-glucose <-> glycogen in the intracellular. MNXR61970_i (EC 2.4.1.18), encoded by MetaCyc_GH0C_3931_MONOMER.
- limit dextrin + alpha-D-glucose 1-phosphate(2-) <-> glycogen + phosphate in the intracellular. MNXR61973_i (EC 2.4.1.1), encoded by MetaCyc_GH0C_1166_MONOMER or MetaCyc_GH0C_3683_MONOMER or MetaCyc_GH0C_3932_MONOMER.
- alpha-maltotetraose + alpha-D-glucose 1-phosphate(2-) <-> glycogen + phosphate in the intracellular. MNXR37145_i (EC 2.4.1.1), encoded by MetaCyc_GH0C_1166_MONOMER or MetaCyc_GH0C_3683_MONOMER or MetaCyc_GH0C_3932_MONOMER.
- H2O + alpha-D-glucose <-> alpha-maltohexaose + alpha-D-glucose in the intracellular. MNXR61734_i (EC 3.2.1.1, 3.2.1.98), encoded by MetaCyc_GH0C_2738_MONOMER or MetaCyc_GH0C_4390_MONOMER.
- H2O + alpha-D-glucose <-> alpha-maltopentaose + alpha-D-glucose in the intracellular. MNXR61869_i (EC 3.2.1.1), encoded by MetaCyc_GH0C_2738_MONOMER or MetaCyc_GH0C_4390_MONOMER.
- beta-D-glucose 1-phosphate(2-) <-> alpha-D-glucose 1-phosphate(2-) in the intracellular. MNXR37313_i, no gene assigned.
- alpha-D-glucose 1-phosphate(2-) <-> a debranched limit dextrin + phosphate in the intracellular. MNXR37839_i (EC 2.4.1.1), encoded by MetaCyc_GH0C_1166_MONOMER or MetaCyc_GH0C_3683_MONOMER or MetaCyc_GH0C_3932_MONOMER.
- beta-D-glucose + a debranched limit dextrin <-> a limit dextrin with short branches + H2O in the intracellular. MNXR19762_i (EC 3.2.1.33), no gene assigned.
- limit dextrin <-> a limit dextrin with short branches in the intracellular. MNXR63669_i (EC 2.4.1.25), encoded by MetaCyc_GH0C_3937_MONOMER.
- H2O + limit dextrin <-> alpha-maltotetraose + a debranched limit dextrin in the intracellular. MNXR63884_i (EC 3.2.1.33), no gene assigned.
- alpha-maltotriose + alpha-D-glucose 1-phosphate(2-) <-> alpha-maltotetraose + phosphate in the intracellular. MNXR39737_i (EC 2.4.1.1), encoded by MetaCyc_GH0C_1166_MONOMER or MetaCyc_GH0C_3683_MONOMER or MetaCyc_GH0C_3932_MONOMER.
- a linear malto-oligosaccharide + phosphate <-> a linear malto-oligosaccharide + alpha-D-glucose 1-phosphate(2-) in the intracellular. MNXR37560_i (EC 2.4.1.1), encoded by MetaCyc_GH0C_1166_MONOMER or MetaCyc_GH0C_3683_MONOMER or MetaCyc_GH0C_3932_MONOMER.
- a long-linear glucan + phosphate <-> a long-linear glucan + alpha-D-glucose 1-phosphate(2-) in the intracellular. MNXR37629_i (EC 2.4.1.1), encoded by MetaCyc_GH0C_1166_MONOMER or MetaCyc_GH0C_3683_MONOMER or MetaCyc_GH0C_3932_MONOMER.
- alpha-maltotriose + glucan <-> D-glucopyranose + glucan in the intracellular. MNXR62592_i (EC 2.4.1.25), encoded by MetaCyc_GH0C_3937_MONOMER.
- single-stranded DNA <-> a short RNA Segment in the intracellular. MNXR63873_i (EC 2.7.7.-), encoded by MetaCyc_GH0C_1141_MONOMER or MetaCyc_GH0C_1274_MONOMER or MetaCyc_GH0C_2043_MONOMER or MetaCyc_GH0C_4028_MONOMER.
- H2O + an N-acetyl-D-galactosalaminyl-[glycoprotein] <-> Polysaccharide + N-acetyl-beta-D-galactosamine in the intracellular. MNXR62415_i (EC 3.2.1.52), encoded by MetaCyc_GH0C_4025_MONOMER.
- N-acetyl-beta-D-glucosamine + 1,6-anhydro-N-acetyl-beta-muramate <-> N-acetyl-β-D-glucosamine(anhydrous)-N-acetylmuramate + H2O in the intracellular. MNXR63890_i (EC 3.2.1.52), encoded by MetaCyc_GH0C_4025_MONOMER.
- an N-acetyl-β-D-hexosaminide + H2O <-> an N-acetyl-β-D-hexosamine + A in the intracellular. MNXR61712_i (EC 3.2.1.52), encoded by MetaCyc_GH0C_4025_MONOMER.
- cellodextrin <-> cellulose + H2O in the intracellular. MNXR49662_i (EC 3.2.1.4), encoded by MetaCyc_GH0C_1029_MONOMER or MetaCyc_GH0C_3969_MONOMER.
- H(+) + 3-isopropenyl-6-oxoheptanoate <-> 7-hydroxy-4-isopropenyl-7-methyloxepan-2-one in the intracellular. MNXR24096_i (EC 1.14.13.105), no gene assigned.
- (S)-4,5-dihydroxypentane-2,3-dione <-> (2S,4S)-2-methyl-2,4-dihydroxydihydrofuran-3-one in the intracellular. MNXR20792_i, no gene assigned.
- H2O + (2S,4S)-2-methyl-2,4-dihydroxydihydrofuran-3-one <-> (2S,4S)-2-methyl-2,3,3,4-tetrahydroxytetrahydrofuran in the intracellular. MNXR20794_i, no gene assigned.
- 2-acylglycerol <-> a monoacylglycerol in the intracellular. MNXR63184_i, no gene assigned.
- (S)-4,5-dihydroxypentane-2,3-dione <-> (2R,4S)-2-methyl-2,4-dihydroxydihydrofuran-3-one in the intracellular. MNXR62124_i, no gene assigned.
- H2O + (2R,4S)-2-methyl-2,4-dihydroxydihydrofuran-3-one <-> (2R,4S)-2-methyltetrahydrofuran-2,3,3,4-tetrol in the intracellular. MNXR62125_i, no gene assigned.
- H2O + salicyl-6-hydroxy-2-cyclohexene-on-oyl <-> H(+) + salicyl alcohol + 6-hydroxy-2-cyclohexen-one-carboxylate in the intracellular. MNXR22021_i (EC 3.1.1.1), encoded by MetaCyc_GH0C_472_MONOMER or MetaCyc_GH0C_2891_MONOMER.
- H2O + benzyl-6-hydroxy-2-cyclohexene-on-oyl <-> H(+) + benzyl alcohol + 6-hydroxy-2-cyclohexen-one-carboxylate in the intracellular. MNXR22022_i (EC 3.1.1.1), encoded by MetaCyc_GH0C_472_MONOMER or MetaCyc_GH0C_2891_MONOMER.
- H2O + an all-trans-retinyl ester <-> oleate + all-trans-retinol in the intracellular. MNXR22237_i (EC 3.1.1.1), encoded by MetaCyc_GH0C_472_MONOMER or MetaCyc_GH0C_2891_MONOMER.
- H2O + methyl (-)-jasmonate <-> H(+) + methanol + jasmonate in the intracellular. MNXR62209_i (EC 3.1.1.1), encoded by MetaCyc_GH0C_472_MONOMER or MetaCyc_GH0C_2891_MONOMER.
- H(+) + methanol + indole-3-acetate <-> methyl indole-3-acetate + H2O in the intracellular. MNXR21002_i (EC 3.1.1.1), encoded by MetaCyc_GH0C_472_MONOMER or MetaCyc_GH0C_2891_MONOMER.
- H(+) + methanol + salicylate <-> methyl salicylate + H2O in the intracellular. MNXR24752_i (EC 3.1.1.1), encoded by MetaCyc_GH0C_472_MONOMER or MetaCyc_GH0C_2891_MONOMER.
- cleaved repressor LexA <-> repressor LexA in the intracellular. MNXR19906_i (EC 3.4.21.88), encoded by MetaCyc_GH0C_2776_MONOMER.
- H(+) + GMP(3-) + adenosylcobalamin 5'-phosphate <-> adenosylcobinamide-GDP + alpha-ribazole 5'-phosphate(2-) in the intracellular. MNXR11325_i (EC 2.7.8.26), encoded by MetaCyc_GH0C_1531_MONOMER.
- an insertion sequence element IS30 <-> an insertion sequence IS30 with integrated transposon in the intracellular. MNXR24206_i (EC 2.7.7.-), encoded by MetaCyc_GH0C_473_MONOMER or MetaCyc_GH0C_3912_MONOMER or MetaCyc_GH0C_3913_MONOMER.
- aldehydo-D-xylose <-> D-xylulose in the intracellular. MNXR32942_i (EC 5.3.1.5), no gene assigned.
- H(+) + D-xylulose 5-phosphate(2-) + ADP <-> ATP + D-xylulose in the intracellular. MNXR5372_i (EC 2.7.1.17), encoded by MetaCyc_GH0C_1590_MONOMER or MetaCyc_GH0C_1844_MONOMER or MetaCyc_GH0C_1939_MONOMER.
- H2O + Asn-tRNA(Asn) <-> 2 H(+) + L-asparagine zwitterion + tRNA(Asn) in the intracellular. MNXR62606_i (EC 3.1.1.29), encoded by MetaCyc_GH0C_3860_MONOMER.
- H2O + N-substituted aminoacyl-tRNA <-> an N-substituted amino acid + polynucleotide in the intracellular. MNXR61873_i (EC 3.1.1.29), encoded by MetaCyc_GH0C_3860_MONOMER.
- polynucleotide <-> tRNA containing 5,6-dihydrouridine in the intracellular. MNXR63853_i, encoded by MetaCyc_GH0C_3841_MONOMER.
- H(+) + L-xylulose 5-phosphate(2-) + ADP <-> L(or D)-ribulose + ATP in the intracellular. MNXR62122_i (EC 2.7.1.16), encoded by MetaCyc_GH0C_1363_MONOMER.
- H(+) + ADP + L-ribulose 5-phosphate(2-) <-> ATP + L-ribulose in the intracellular. MNXR5448_i (EC 2.7.1.16), no gene assigned.
- S-methyl-5-thio-D-ribulose 1-phosphate(2-) <-> 1-methylthio-xylulose 5-phosphate: C6H11O7PS in the intracellular. RXN-14006, no gene assigned.
- H2O + 4-coumaroyl-CoA <-> 3-(4-hydroxyphenyl)-3-hydroxy-propionyl-CoA in the intracellular. MNXR21330_i (EC 4.2.1.17), encoded by MetaCyc_GH0C_3836_MONOMER.
- H2O + 3-trans,5-cis-tetradecadienoyl-CoA <-> H(+) + CoA + 3-trans,5-cis-tetradecadienoate in the intracellular. MNXR63918_i (EC 3.1.2.-), no gene assigned.
- 3-trans,5-cis-tetradecadienoyl-CoA <-> 2-trans,5-cis-tetradecadienoyl-CoA in the intracellular. MNXR63919_i, no gene assigned.
- H2O + 2-trans,5-cis-tetradecadienoyl-CoA <-> 3-hydroxy-5-cis-tetradecenoyl-CoA in the intracellular. MNXR24269_i, encoded by MetaCyc_GH0C_3836_MONOMER.
- beta-lactam + H2O <-> a substituted β-amino acid in the intracellular. beta-Lactamhydrolase (EC 3.5.2.6), encoded by MetaCyc_GH0C_1930_MONOMER or MetaCyc_GH0C_3163_MONOMER or MetaCyc_GH0C_3578_MONOMER or MetaCyc_GH0C_3799_MONOMER. KEGG R03743.
- H(+) + a 3-D-glucosyl-1,2-diacylglycerol + UDP <-> UDP-D-glucose(2-) + 1,2-diacyl-sn-glycerol in the intracellular. MNXR61542_i (EC 2.4.1.157), encoded by MetaCyc_GH0C_3770_MONOMER.
- a glucosylated glycogenin + UDP <-> a glucosylated glycogenin + UDP-D-glucose(2-) in the intracellular. MNXR63367_i (EC 2.4.1.11), encoded by MetaCyc_GH0C_3936_MONOMER.
- H2O + a protein L-serine phosphate <-> a [protein]-L-serine + phosphate in the intracellular. MNXR24087_i (EC 3.1.3.-), encoded by MetaCyc_GH0C_3412_MONOMER or MetaCyc_GH0C_3769_MONOMER.
- starch + H2O <-> a large-branched glucan in the intracellular. MNXR22478_i (EC 3.2.1.1), encoded by MetaCyc_GH0C_2738_MONOMER or MetaCyc_GH0C_4390_MONOMER.
- ATP + double-stranded DNA <-> a negatively supercoiled DNA + ADP + phosphate in the intracellular. MNXR61838_i (EC 5.99.1.3), encoded by MetaCyc_GH0C_10_MONOMER.
- a negatively supercoiled DNA <-> a relaxed DNA in the intracellular. MNXR20040_i (EC 5.99.1.2), encoded by MetaCyc_GH0C_1012_MONOMER or MetaCyc_GH0C_1914_MONOMER or MetaCyc_GH0C_2497_MONOMER.
- ATP + protein polypeptide chain <-> a phosphoprotein + ADP in the intracellular. ATP:protein phosphotransferase (EC 2.7.1.13, 2.7.11.1, 2.7.11.10, 2.7.11.11, 2.7.11.12, 2.7.11.13, 2.7.11.17, 2.7.11.21, 2.7.11.22, 2.7.11.24, 2.7.11.25, 2.7.11.30, 2.7.11.8, 2.7.11.9, 2.7.12.1, 2.7.12.2), encoded by MetaCyc_GH0C_840_MONOMER or MetaCyc_GH0C_1894_MONOMER or MetaCyc_GH0C_3210_MONOMER or MetaCyc_GH0C_3683_MONOMER. KEGG R00162.
- H(+) + urea + L-canaline <-> L-canavanine + H2O in the intracellular. MNXR22554_i (EC 3.5.3.1), encoded by MetaCyc_GH0C_2034_MONOMER.
- H(+) + N-carbamoylglycine <-> hydantoin + H2O in the intracellular. MNXR10991_i (EC 3.5.2.2), encoded by MetaCyc_GH0C_4332_MONOMER.
- H2O + adenosylcobalamin 5'-phosphate <-> adenosylcobalamin + phosphate in the intracellular. MNXR9339_i (EC 3.1.3.73), encoded by MetaCyc_GH0C_2843_MONOMER.
- (6R)-5,10-methenyltetrahydrofolate + ADP + phosphate <-> (6S)-5-formyltetrahydrofolate(2-) + ATP in the intracellular. MNXR2316_i (EC 6.3.3.2), encoded by MetaCyc_GH0C_736_MONOMER.
- a tRNA pseudouridine38-40 <-> a tRNA uridine38-40 in the intracellular. MNXR48354_i (EC 5.4.99.12), encoded by MetaCyc_GH0C_3600_MONOMER.
- a 3'-terminal unsaturated sugar + a 5'-phosphopolynucleotide <-> a DNA containing abasic site in the intracellular. MNXR20028_i (EC 4.2.99.18), encoded by MetaCyc_GH0C_3597_MONOMER.
- glycine + L-tyrosine zwitterion + L-aspartate(1-) + L-lysinium(1+) + L-threonine zwitterion + L-isoleucine zwitterion + L-leucine zwitterion + L-valine zwitterion + L-argininium(1+) + L-asparagine zwitterion + glutamate(1-) + L-glutamine zwitterion + L-proline + L-histidine zwitterion + L-alanine zwitterion + L-serine + L-cysteine zwitterion + L-methionine zwitterion + L-phenylalanine + L-tryptophan zwitterion + AMP + GMP(3-) + CMP + UMP(2-) + dAMP + dGMP(2-) + dCMP(2-) + dTMP + glycogen + ATP -> ADP + phosphate + biomass in the biomass. BIOMASS_REACTION, no gene assigned.
- polypeptide <-> 2 polypeptide in the intracellular. MNXR19827_i (EC 3.4.11.-, 3.4.11.2, 3.4.21.-), encoded by MetaCyc_GH0C_2074_MONOMER.